One subsystem of AGORA2 Escherichia coli KTE181, a genome-scale metabolic model of Escherichia coli KTE181, version 2.01: 1153 reactions (part 2 of 6).

180. 2-oxoglutarate reversible transport via symport, periplasmatic
   2-Oxoglutarate [periplasm] + proton [periplasm] <-> 2-Oxoglutarate [cytosol] + proton [cytosol]

181. L-alanyl-L-aspartate diffusion extracellular to periplasm
   L-alanyl-L-aspartate [extracellular space] <-> L-alanyl-L-aspartate [periplasm]

182. L-alanyl-L-aspartate transport via ABC system, periplasmatic
   L-alanyl-L-aspartate [periplasm] + ATP [cytosol] + Water [cytosol] -> ADP [cytosol] + L-alanyl-L-aspartate [cytosol] + proton [cytosol] + hydrogenphosphate [cytosol]

183. L-alanyl-L-glutamine diffusion extracellular to periplasm
   L-alanyl-L-glutamine [extracellular space] <-> L-alanyl-L-glutamine [periplasm]

184. L-alanyl-L-glutamine transport via ABC system, periplasmatic
   L-alanyl-L-glutamine [periplasm] + ATP [cytosol] + Water [cytosol] -> ADP [cytosol] + L-alanyl-L-glutamine [cytosol] + proton [cytosol] + hydrogenphosphate [cytosol]

185. L-alanyl-L-glutamate diffusion extracellular to periplasm
   L-alanyl-L-glutamate [extracellular space] <-> L-alanyl-L-glutamate [periplasm]

186. L-alanyl-L-glutamate transport via ABC system, periplasmatic
   L-alanyl-L-glutamate [periplasm] + ATP [cytosol] + Water [cytosol] -> ADP [cytosol] + L-alanyl-L-glutamate [cytosol] + proton [cytosol] + hydrogenphosphate [cytosol]

187. L-alanylglycine diffusion extracellular to periplasm
   L-alanylglycine [extracellular space] <-> L-alanylglycine [periplasm]

188. L-alanylglycine transport via ABC system, periplasmatic
   L-alanylglycine [periplasm] + ATP [cytosol] + Water [cytosol] -> ADP [cytosol] + L-alanylglycine [cytosol] + proton [cytosol] + hydrogenphosphate [cytosol]

189. L-alanyl-L-histidine diffusion extracellular to periplasm
   L-alanyl-L-histidine [extracellular space] <-> L-alanyl-L-histidine [periplasm]

190. L-alanyl-L-histidine transport via ABC system, periplasmatic
   L-alanyl-L-histidine [periplasm] + ATP [cytosol] + Water [cytosol] -> ADP [cytosol] + L-alanyl-L-histidine [cytosol] + proton [cytosol] + hydrogenphosphate [cytosol]

191. L-alanyl-L-leucine diffusion extracellular to periplasm
   L-alanyl-L-leucine [extracellular space] <-> L-alanyl-L-leucine [periplasm]

192. L-alanyl-L-leucine transport via ABC system, periplasmatic
   L-alanyl-L-leucine [periplasm] + ATP [cytosol] + Water [cytosol] -> ADP [cytosol] + L-alanyl-L-leucine [cytosol] + proton [cytosol] + hydrogenphosphate [cytosol]

193. L-alanyl-L-threonine diffusion extracellular to periplasm
   L-alanyl-L-threonine [extracellular space] <-> L-alanyl-L-threonine [periplasm]

194. L-alanyl-L-threonine transport via ABC system, periplasmatic
   L-alanyl-L-threonine [periplasm] + ATP [cytosol] + Water [cytosol] -> ADP [cytosol] + L-alanyl-L-threonine [cytosol] + proton [cytosol] + hydrogenphosphate [cytosol]

195. D-alanine diffusion extracellular to periplasm
   D-alanine [extracellular space] <-> D-alanine [periplasm]

196. D-Alanine Transport via Proton Symport, periplasmatic
   D-alanine [periplasm] + proton [periplasm] <-> D-alanine [cytosol] + proton [cytosol]

197. L-alanine diffusion extracellular to periplasm
   L-alanine [extracellular space] <-> L-alanine [periplasm]

198. Transport of Alanine via Pat4, periplasmatic
   L-alanine [periplasm] <-> L-alanine [cytosol]

199. L-alanine transport in via proton symport, periplasmatic
   L-alanine [periplasm] + proton [periplasm] -> L-alanine [cytosol] + proton [cytosol]

200. Allantoin diffusion extracellular to periplasm
   Allantoin [extracellular space] <-> Allantoin [periplasm]

201. Allatoin transport in via proton symport, periplasmatic
   Allantoin [periplasm] + proton [periplasm] <-> Allantoin [cytosol] + proton [cytosol]

202. 4-Hydroxyalprazolam Glucuronide diffusion extracellular to periplasm
   4-Hydroxyalprazolam Glucuronide [extracellular space] <-> 4-Hydroxyalprazolam Glucuronide [periplasm]

203. Glucuronate transport in via proton symport 4-Hydroxyalprazolam Glucuronide, periplasmatic
   4-Hydroxyalprazolam Glucuronide [periplasm] + proton [periplasm] -> 4-Hydroxyalprazolam Glucuronide [cytosol] + proton [cytosol]

204. beta-glucuronidase reaction product export 4-Hydroxyalprazolam, periplasmatic
   4-Hydroxyalprazolam [cytosol] -> 4-Hydroxyalprazolam [periplasm]

205. 4-Hydroxyalprazolam diffusion extracellular to periplasm
   4-Hydroxyalprazolam [extracellular space] <-> 4-Hydroxyalprazolam [periplasm]

206. Alpha-Hydroxyalprazolam Glucuronide diffusion extracellular to periplasm
   Alpha-Hydroxyalprazolam Glucuronide [extracellular space] <-> Alpha-Hydroxyalprazolam Glucuronide [periplasm]

207. Glucuronate transport in via proton symport Alpha-Hydroxyalprazolam Glucuronide, periplasmatic
   Alpha-Hydroxyalprazolam Glucuronide [periplasm] + proton [periplasm] -> Alpha-Hydroxyalprazolam Glucuronide [cytosol] + proton [cytosol]

208. beta-glucuronidase reaction product export Alpha-Hydroxyalprazolam, periplasmatic
   Alpha-Hydroxyalprazolam [cytosol] -> Alpha-Hydroxyalprazolam [periplasm]

209. Alpha-Hydroxyalprazolam diffusion extracellular to periplasm
   Alpha-Hydroxyalprazolam [extracellular space] <-> Alpha-Hydroxyalprazolam [periplasm]

210. Desmethylalfentanil Glucuronide (AM14 Glucuronide) diffusion extracellular to periplasm
   Desmethylalfentanil Glucuronide (AM14 Glucuronide) [extracellular space] <-> Desmethylalfentanil Glucuronide (AM14 Glucuronide) [periplasm]

211. Glucuronate transport in via proton symport Desmethylalfentanil Glucuronide (AM14 Glucuronide), periplasmatic
   Desmethylalfentanil Glucuronide (AM14 Glucuronide) [periplasm] + proton [periplasm] -> Desmethylalfentanil Glucuronide (AM14 Glucuronide) [cytosol] + proton [cytosol]

212. beta-glucuronidase reaction product export Desmethylalfentanil (AM14), periplasmatic
   Desmethylalfentanil (AM14) [cytosol] -> Desmethylalfentanil (AM14) [periplasm]

213. Desmethylalfentanil (AM14) diffusion extracellular to periplasm
   Desmethylalfentanil (AM14) [extracellular space] <-> Desmethylalfentanil (AM14) [periplasm]

214. beta-glucuronidase reaction product export AM1c (cyclosporine), periplasmatic
   AM1c (cyclosporine) [cytosol] -> AM1c (cyclosporine) [periplasm]

215. AM1c (cyclosporine) diffusion extracellular to periplasm
   AM1c (cyclosporine) [extracellular space] <-> AM1c (cyclosporine) [periplasm]

216. AM1c-glucuronide (cyclosporine) diffusion extracellular to periplasm
   AM1c-glucuronide (cyclosporine) [extracellular space] <-> AM1c-glucuronide (cyclosporine) [periplasm]

217. Glucuronate transport in via proton symport AM1c-glucuronide (cyclosporine), periplasmatic
   AM1c-glucuronide (cyclosporine) [periplasm] + proton [periplasm] -> AM1c-glucuronide (cyclosporine) [cytosol] + proton [cytosol]

218. N-(4-Hydroxyphenyl)Propanamide Glucuronide (AM5 Glucuronide) diffusion extracellular to periplasm
   N-(4-Hydroxyphenyl)Propanamide Glucuronide (AM5 Glucuronide) [extracellular space] <-> N-(4-Hydroxyphenyl)Propanamide Glucuronide (AM5 Glucuronide) [periplasm]

219. Glucuronate transport in via proton symport N-(4-Hydroxyphenyl)Propanamide Glucuronide (AM5 Glucuronide), periplasmatic
   N-(4-Hydroxyphenyl)Propanamide Glucuronide (AM5 Glucuronide) [periplasm] + proton [periplasm] -> N-(4-Hydroxyphenyl)Propanamide Glucuronide (AM5 Glucuronide) [cytosol] + proton [cytosol]

220. beta-glucuronidase reaction product export N-(4-Hydroxyphenyl)Propanamide (AM5), periplasmatic
   N-(4-Hydroxyphenyl)Propanamide (AM5) [cytosol] -> N-(4-Hydroxyphenyl)Propanamide (AM5) [periplasm]

221. N-(4-Hydroxyphenyl)Propanamide (AM5) diffusion extracellular to periplasm
   N-(4-Hydroxyphenyl)Propanamide (AM5) [extracellular space] <-> N-(4-Hydroxyphenyl)Propanamide (AM5) [periplasm]

222. Desmethylnoralfentanil Glucuronide (AM6 Glucuronide) diffusion extracellular to periplasm
   Desmethylnoralfentanil Glucuronide (AM6 Glucuronide) [extracellular space] <-> Desmethylnoralfentanil Glucuronide (AM6 Glucuronide) [periplasm]

223. Glucuronate transport in via proton symport Desmethylnoralfentanil Glucuronide (AM6 Glucuronide), periplasmatic
   Desmethylnoralfentanil Glucuronide (AM6 Glucuronide) [periplasm] + proton [periplasm] -> Desmethylnoralfentanil Glucuronide (AM6 Glucuronide) [cytosol] + proton [cytosol]

224. beta-glucuronidase reaction product export Desmethylnoralfentanil (AM6), periplasmatic
   Desmethylnoralfentanil (AM6) [cytosol] -> Desmethylnoralfentanil (AM6) [periplasm]

225. Desmethylnoralfentanil (AM6) diffusion extracellular to periplasm
   Desmethylnoralfentanil (AM6) [extracellular space] <-> Desmethylnoralfentanil (AM6) [periplasm]

226. Carboxylamiodarone Glucuronide (M19) diffusion extracellular to periplasm
   Carboxylamiodarone Glucuronide (M19) [extracellular space] <-> Carboxylamiodarone Glucuronide (M19) [periplasm]

227. Glucuronate transport in via proton symport Carboxylamiodarone Glucuronide (M19), periplasmatic
   Carboxylamiodarone Glucuronide (M19) [periplasm] + proton [periplasm] -> Carboxylamiodarone Glucuronide (M19) [cytosol] + proton [cytosol]

228. beta-glucuronidase reaction product export Carboxylamiodarone (M12), periplasmatic
   Carboxylamiodarone (M12) [cytosol] -> Carboxylamiodarone (M12) [periplasm]

229. Carboxylamiodarone (M12) diffusion extracellular to periplasm
   Carboxylamiodarone (M12) [extracellular space] <-> Carboxylamiodarone (M12) [periplasm]

230. Amiodarone Glucuronide (M16) diffusion extracellular to periplasm
   Amiodarone Glucuronide (M16) [extracellular space] <-> Amiodarone Glucuronide (M16) [periplasm]

231. Glucuronate transport in via proton symport Amiodarone Glucuronide (M16), periplasmatic
   Amiodarone Glucuronide (M16) [periplasm] + proton [periplasm] -> Amiodarone Glucuronide (M16) [cytosol] + proton [cytosol]

232. beta-glucuronidase reaction product export Amiodarone, periplasmatic
   Amiodarone [cytosol] -> Amiodarone [periplasm]

233. Amiodarone diffusion extracellular to periplasm
   Amiodarone [extracellular space] <-> Amiodarone [periplasm]

234. Amantadine M6 Glucuronide diffusion extracellular to periplasm
   Amantadine M6 Glucuronide [extracellular space] <-> Amantadine M6 Glucuronide [periplasm]

235. Glucuronate transport in via proton symport Amantadine M6 Glucuronide, periplasmatic
   Amantadine M6 Glucuronide [periplasm] + proton [periplasm] -> Amantadine M6 Glucuronide [cytosol] + proton [cytosol]

236. beta-glucuronidase reaction product export Oxidation Product Of M3 M6, periplasmatic
   Oxidation Product Of M3 M6 [cytosol] -> Oxidation Product Of M3 M6 [periplasm]

237. Oxidation Product Of M3 M6 diffusion extracellular to periplasm
   Oxidation Product Of M3 M6 [extracellular space] <-> Oxidation Product Of M3 M6 [periplasm]

238. 4-Aminobenzoylglycine Glucuronide diffusion extracellular to periplasm
   4-Aminobenzoylglycine Glucuronide [extracellular space] <-> 4-Aminobenzoylglycine Glucuronide [periplasm]

239. Glucuronate transport in via proton symport 4-Aminobenzoylglycine Glucuronide, periplasmatic
   4-Aminobenzoylglycine Glucuronide [periplasm] + proton [periplasm] -> 4-Aminobenzoylglycine Glucuronide [cytosol] + proton [cytosol]

240. beta-glucuronidase reaction product export 4-Aminobenzoylglycine, periplasmatic
   4-Aminobenzoylglycine [cytosol] -> 4-Aminobenzoylglycine [periplasm]

241. 4-Aminobenzoylglycine diffusion extracellular to periplasm
   4-Aminobenzoylglycine [extracellular space] <-> 4-Aminobenzoylglycine [periplasm]

242. 7-Amino Nitrozepam diffusion extracellular to periplasm
   7-Amino Nitrozepam [extracellular space] <-> 7-Amino Nitrozepam [periplasm]

243. L-arabinose diffusion extracellular to periplasm
   L-arabinose [extracellular space] <-> L-arabinose [periplasm]

244. L-arabinose transport via ABC system, periplasmatic, EC 3.6.3.17
   L-arabinose [periplasm] + ATP [cytosol] + Water [cytosol] -> ADP [cytosol] + L-arabinose [cytosol] + proton [cytosol] + hydrogenphosphate [cytosol]

245. L-arabinose transport via proton symport, periplasmatic
   L-arabinose [periplasm] + proton [periplasm] <-> L-arabinose [cytosol] + proton [cytosol]

246. Arbutin diffusion extracellular to periplasm
   Arbutin [extracellular space] <-> Arbutin [periplasm]

247. arbutin transport via PEP:Pyr PTS, periplasmatic
   Arbutin [periplasm] + Phosphoenolpyruvate [cytosol] -> Arbutin 6-phosphate [cytosol] + Pyruvate [cytosol]

248. L-arginine diffusion extracellular to periplasm
   L-arginine [extracellular space] <-> L-arginine [periplasm]

249. Y+Lat2 Utilized Transport, periplasmatic
   L-arginine [periplasm] + Ornithine [cytosol] <-> L-arginine [cytosol] + Ornithine [periplasm]

250. ornithine transport via ABC system, periplasmatic, EC 3.6.3.21
   ATP [cytosol] + Water [cytosol] + Ornithine [periplasm] -> ADP [cytosol] + proton [cytosol] + Ornithine [cytosol] + hydrogenphosphate [cytosol]

251. Ornithine diffusion extracellular to periplasm
   Ornithine [extracellular space] <-> Ornithine [periplasm]

252. L-asparagine diffusion extracellular to periplasm
   L-asparagine [extracellular space] <-> L-asparagine [periplasm]

253. L-asparagine reversible transport via proton symport, periplasmatic
   L-asparagine [periplasm] + proton [periplasm] <-> L-asparagine [cytosol] + proton [cytosol]

254. arsenite diffusion extracellular to periplasm
   arsenite [extracellular space] <-> arsenite [periplasm]

255. arsenite transport via diffusion, periplasmatic
   arsenite [periplasm] <-> arsenite [cytosol]

256. arsenate diffusion extracellular to periplasm
   arsenate [extracellular space] <-> arsenate [periplasm]

257. Arsenate transport via permease, periplasmatic
   arsenate [periplasm] <-> arsenate [cytosol]

258. L-aspartate diffusion extracellular to periplasm
   L-aspartate [extracellular space] <-> L-aspartate [periplasm]

259. L-aspartate transport via ABC system, periplasmatic, EC 3.6.3.21
   L-aspartate [periplasm] + ATP [cytosol] + Water [cytosol] -> ADP [cytosol] + L-aspartate [cytosol] + proton [cytosol] + hydrogenphosphate [cytosol]

260. Aspartate transport via proton symport (2 H) irreversible, periplasmatic
   L-aspartate [periplasm] + 2 proton [periplasm] -> L-aspartate [cytosol] + 2 proton [cytosol]

261. L-asparate transport via proton symport (3 H), periplasmatic
   L-aspartate [periplasm] + 3 proton [periplasm] -> L-aspartate [cytosol] + 3 proton [cytosol]

262. beta-glucuronidase reaction product export atorvastatin-acid, periplasmatic
   atorvastatin-acid [cytosol] -> atorvastatin-acid [periplasm]

263. atorvastatin-acid diffusion extracellular to periplasm
   atorvastatin-acid [extracellular space] <-> atorvastatin-acid [periplasm]

264. atorvastatin-acyl-glucuronide / G2 diffusion extracellular to periplasm
   atorvastatin-acyl-glucuronide / G2 [extracellular space] <-> atorvastatin-acyl-glucuronide / G2 [periplasm]

265. Glucuronate transport in via proton symport atorvastatin-acyl-glucuronide / G2, periplasmatic
   atorvastatin-acyl-glucuronide / G2 [periplasm] + proton [periplasm] -> atorvastatin-acyl-glucuronide / G2 [cytosol] + proton [cytosol]

266. atorvastatin-ether-glucuronide -G1 diffusion extracellular to periplasm
   atorvastatin-ether-glucuronide -G1 [extracellular space] <-> atorvastatin-ether-glucuronide -G1 [periplasm]

267. Glucuronate transport in via proton symport atorvastatin-ether-glucuronide -G1, periplasmatic
   atorvastatin-ether-glucuronide -G1 [periplasm] + proton [periplasm] -> atorvastatin-ether-glucuronide -G1 [cytosol] + proton [cytosol]

268. atorvastatin-lactone-ether-glucuronide / G3 diffusion extracellular to periplasm
   atorvastatin-lactone-ether-glucuronide / G3 [extracellular space] <-> atorvastatin-lactone-ether-glucuronide / G3 [periplasm]

269. Glucuronate transport in via proton symport atorvastatin-lactone-ether-glucuronide / G3, periplasmatic
   atorvastatin-lactone-ether-glucuronide / G3 [periplasm] + proton [periplasm] -> atorvastatin-lactone-ether-glucuronide / G3 [cytosol] + proton [cytosol]

270. beta-glucuronidase reaction product export atorvastatin-lactone, periplasmatic
   atorvastatin-lactone [cytosol] -> atorvastatin-lactone [periplasm]

271. atorvastatin-lactone diffusion extracellular to periplasm
   atorvastatin-lactone [extracellular space] <-> atorvastatin-lactone [periplasm]

272. Bis-(P-Hydroxy-Phenyl)-Pyridyl-2-Methane Glucuronide diffusion extracellular to periplasm
   Bis-(P-Hydroxy-Phenyl)-Pyridyl-2-Methane Glucuronide [extracellular space] <-> Bis-(P-Hydroxy-Phenyl)-Pyridyl-2-Methane Glucuronide [periplasm]

273. Glucuronate transport in via proton symport Bis-(P-Hydroxy-Phenyl)-Pyridyl-2-Methane Glucuronide, periplasmatic
   Bis-(P-Hydroxy-Phenyl)-Pyridyl-2-Methane Glucuronide [periplasm] + proton [periplasm] -> Bis-(P-Hydroxy-Phenyl)-Pyridyl-2-Methane Glucuronide [cytosol] + proton [cytosol]

274. beta-glucuronidase reaction product export (Bis-(P-Hydroxyphenyl)-Pyridyl-2-Methane, periplasmatic
   (Bis-(P-Hydroxyphenyl)-Pyridyl-2-Methane [cytosol] -> (Bis-(P-Hydroxyphenyl)-Pyridyl-2-Methane [periplasm]

275. (Bis-(P-Hydroxyphenyl)-Pyridyl-2-Methane diffusion extracellular to periplasm
   (Bis-(P-Hydroxyphenyl)-Pyridyl-2-Methane [extracellular space] <-> (Bis-(P-Hydroxyphenyl)-Pyridyl-2-Methane [periplasm]

276. beta-glucuronidase reaction product export BILR 355, periplasmatic
   BILR 355 [cytosol] -> BILR 355 [periplasm]

277. BILR 355 diffusion extracellular to periplasm
   BILR 355 [extracellular space] <-> BILR 355 [periplasm]

278. BILR M10 diffusion extracellular to periplasm
   BILR M10 [extracellular space] <-> BILR M10 [periplasm]

279. Glucuronate transport in via proton symport BILR M10, periplasmatic
   BILR M10 [periplasm] + proton [periplasm] -> BILR M10 [cytosol] + proton [cytosol]

280. BILR M12 diffusion extracellular to periplasm
   BILR M12 [extracellular space] <-> BILR M12 [periplasm]

281. Glucuronate transport in via proton symport BILR M12, periplasmatic
   BILR M12 [periplasm] + proton [periplasm] -> BILR M12 [cytosol] + proton [cytosol]

282. beta-glucuronidase reaction product export BILR M14, periplasmatic
   BILR M14 [cytosol] -> BILR M14 [periplasm]

283. BILR M14 diffusion extracellular to periplasm
   BILR M14 [extracellular space] <-> BILR M14 [periplasm]

284. BILR M15 diffusion extracellular to periplasm
   BILR M15 [extracellular space] <-> BILR M15 [periplasm]

285. Glucuronate transport in via proton symport BILR M15, periplasmatic
   BILR M15 [periplasm] + proton [periplasm] -> BILR M15 [cytosol] + proton [cytosol]

286. BILR M16 diffusion extracellular to periplasm
   BILR M16 [extracellular space] <-> BILR M16 [periplasm]

287. Glucuronate transport in via proton symport BILR M16, periplasmatic
   BILR M16 [periplasm] + proton [periplasm] -> BILR M16 [cytosol] + proton [cytosol]

288. beta-glucuronidase reaction product export BILR M7, periplasmatic
   BILR M7 [cytosol] -> BILR M7 [periplasm]

289. BILR M7 diffusion extracellular to periplasm
   BILR M7 [extracellular space] <-> BILR M7 [periplasm]

290. Bosentan Glucuronide diffusion extracellular to periplasm
   Bosentan Glucuronide [extracellular space] <-> Bosentan Glucuronide [periplasm]

291. Glucuronate transport in via proton symport Bosentan Glucuronide, periplasmatic
   Bosentan Glucuronide [periplasm] + proton [periplasm] -> Bosentan Glucuronide [cytosol] + proton [cytosol]

292. beta-glucuronidase reaction product export Bosentan, periplasmatic
   Bosentan [cytosol] -> Bosentan [periplasm]

293. Bosentan diffusion extracellular to periplasm
   Bosentan [extracellular space] <-> Bosentan [periplasm]

294. Biotin diffusion extracellular to periplasm
   Biotin [extracellular space] <-> Biotin [periplasm]

295. Biotin uptake via permease (reversible), periplasmatic
   Biotin [periplasm] <-> Biotin [cytosol]

296. butanesulfonate diffusion extracellular to periplasm
   butanesulfonate [extracellular space] <-> butanesulfonate [periplasm]

297. butanesulfonate transport via ABC system, periplasmatic
   ATP [cytosol] + butanesulfonate [periplasm] + Water [cytosol] -> ADP [cytosol] + butanesulfonate [cytosol] + proton [cytosol] + hydrogenphosphate [cytosol]

298. butyrate diffusion extracellular to periplasm
   Butyrate [extracellular space] <-> Butyrate [periplasm]

299. Butyrate Transport via Proton Symport, Reversible, periplasmatic
   Butyrate [periplasm] + proton [periplasm] <-> Butyrate [cytosol] + proton [cytosol]

300. Benzamide transport via proton symport, periplasm
   Benzamide [periplasm] + proton [periplasm] <-> Benzamide [cytosol] + proton [cytosol]

301. Benzoic Acid Glucuronide diffusion extracellular to periplasm
   Benzoic Acid Glucuronide [extracellular space] <-> Benzoic Acid Glucuronide [periplasm]

302. Glucuronate transport in via proton symport Benzoic Acid Glucuronide, periplasmatic
   Benzoic Acid Glucuronide [periplasm] + proton [periplasm] -> Benzoic Acid Glucuronide [cytosol] + proton [cytosol]

303. beta-glucuronidase reaction product export Benzoate, periplasmatic
   benzoate [cytosol] -> benzoate [periplasm]

304. benzoate diffusion extracellular to periplasm
   benzoate [extracellular space] <-> benzoate [periplasm]

305. chenodeoxycholate diffusion extracellular to periplasm
   chenodeoxycholate [extracellular space] <-> chenodeoxycholate [periplasm]

306. Bile acid transport, chenodeoxycholate, periplasmatic
   chenodeoxycholate [periplasm] + proton [periplasm] <-> chenodeoxycholate [cytosol] + proton [cytosol]

307. calcium(2+) diffusion extracellular to periplasm, EC 3.6.3.8
   calcium(2+) [extracellular space] <-> calcium(2+) [periplasm]

308. Calcium transport via proton antiport, irreversible, periplasmatic
   calcium(2+) [periplasm] + proton [cytosol] -> calcium(2+) [cytosol] + proton [periplasm]

309. S-carboxy ibuprofen glucuronide diffusion extracellular to periplasm
   S-carboxy ibuprofen glucuronide [extracellular space] <-> S-carboxy ibuprofen glucuronide [periplasm]

310. Glucuronate transport in via proton symport (in),S-carboxy ibuprofen glucuronide, periplasmatic
   S-carboxy ibuprofen glucuronide [periplasm] + proton [periplasm] -> S-carboxy ibuprofen glucuronide [cytosol] + proton [cytosol]

311. beta-glucuronidase reaction product export,S-carboxy ibuprofen, periplasmatic
   S-carboxy ibuprofen [cytosol] -> S-carboxy ibuprofen [periplasm]

312. S-carboxy ibuprofen diffusion extracellular to periplasm
   S-carboxy ibuprofen [extracellular space] <-> S-carboxy ibuprofen [periplasm]

313. Cob(I)alamin diffusion extracellular to periplasm
   Cob(I)alamin [extracellular space] <-> Cob(I)alamin [periplasm]

314. Cob(1)alamin transport via ABC system, periplasmatic, EC 3.6.3.33
   ATP [cytosol] + Cob(I)alamin [periplasm] + Water [cytosol] -> ADP [cytosol] + Cob(I)alamin [cytosol] + proton [cytosol] + hydrogenphosphate [cytosol]

315. Cobalamin secretion, periplasmatic
   Cob(I)alamin [cytosol] -> Cob(I)alamin [periplasm]

316. Cob(II)alamin diffusion extracellular to periplasm
   Cob(II)alamin [extracellular space] <-> Cob(II)alamin [periplasm]

317. Cob(II)alamin transport via ABC system, periplasmatic
   ATP [cytosol] + Cob(II)alamin [periplasm] + Water [cytosol] -> ADP [cytosol] + Cob(II)alamin [cytosol] + proton [cytosol] + hydrogenphosphate [cytosol]

318. Carbamazepine Glucuronide diffusion extracellular to periplasm
   Carbamazepine Glucuronide [extracellular space] <-> Carbamazepine Glucuronide [periplasm]

319. Glucuronate transport in via proton symport Carbamazepine Glucuronide, periplasmatic
   Carbamazepine Glucuronide [periplasm] + proton [periplasm] -> Carbamazepine Glucuronide [cytosol] + proton [cytosol]

320. beta-glucuronidase reaction product export Carbamazepine, periplasmatic
   Carbamazepine [cytosol] -> Carbamazepine [periplasm]

321. Carbamazepine diffusion extracellular to periplasm
   Carbamazepine [extracellular space] <-> Carbamazepine [periplasm]

322. cadmium transport out via ABC system, periplasmatic
   ATP [cytosol] + Cadmium [cytosol] + Water [cytosol] -> ADP [cytosol] + Cadmium [periplasm] + proton [cytosol] + hydrogenphosphate [cytosol]

323. Cadmium diffusion extracellular to periplasm
   Cadmium [extracellular space] <-> Cadmium [periplasm]

324. CD6168 Glucuronide diffusion extracellular to periplasm
   CD6168 Glucuronide [extracellular space] <-> CD6168 Glucuronide [periplasm]

325. Glucuronate transport in via proton symport CD6168 Glucuronide, periplasmatic
   CD6168 Glucuronide [periplasm] + proton [periplasm] -> CD6168 Glucuronide [cytosol] + proton [cytosol]

326. beta-glucuronidase reaction product export CD6168, periplasmatic
   CD6168 [cytosol] -> CD6168 [periplasm]

327. CD6168 diffusion extracellular to periplasm
   CD6168 [extracellular space] <-> CD6168 [periplasm]

328. L-cysteinylglycine diffusion extracellular to periplasm
   L-cysteinylglycine [extracellular space] <-> L-cysteinylglycine [periplasm]

329. L-cysteinylglycine transport via ABC system, periplasmatic
   ATP [cytosol] + L-cysteinylglycine [periplasm] + Water [cytosol] -> ADP [cytosol] + L-cysteinylglycine [cytosol] + proton [cytosol] + hydrogenphosphate [cytosol]

330. Chloramphenicol 3-Glucuronide diffusion extracellular to periplasm
   Chloramphenicol 3-Glucuronide [extracellular space] <-> Chloramphenicol 3-Glucuronide [periplasm]

331. Glucuronate transport in via proton symport Chloramphenicol 3-Glucuronide, periplasmatic
   Chloramphenicol 3-Glucuronide [periplasm] + proton [periplasm] -> Chloramphenicol 3-Glucuronide [cytosol] + proton [cytosol]

332. beta-glucuronidase reaction product export Chloramphenicol, periplasmatic
   Chloramphenicol [cytosol] -> Chloramphenicol [periplasm]

333. Chloramphenicol diffusion extracellular to periplasm
   Chloramphenicol [extracellular space] <-> Chloramphenicol [periplasm]

334. Cholate diffusion extracellular to periplasm
   Cholate [extracellular space] <-> Cholate [periplasm]

335. Bile acid transport, cholate, periplasmatic
   Cholate [periplasm] + proton [periplasm] <-> Cholate [cytosol] + proton [cytosol]

336. Choline diffusion extracellular to periplasm
   Choline [extracellular space] <-> Choline [periplasm]

337. choline transport via proton symport, reversible, periplasmatic
   Choline [periplasm] + proton [periplasm] <-> Choline [cytosol] + proton [cytosol]

338. Citrate diffusion extracellular to periplasm
   Citrate [extracellular space] <-> Citrate [periplasm]

339. Citrate transport via succinate antiport, periplasmatic
   Citrate [periplasm] + Succinate [cytosol] <-> Citrate [cytosol] + Succinate [periplasm]

340. succinate transport via proton symport (2 H), periplasmatic
   2 proton [periplasm] + Succinate [periplasm] -> 2 proton [cytosol] + Succinate [cytosol]

341. Succinate transport via diffusion, periplasmatic
   Succinate [cytosol] <-> Succinate [periplasm]

342. Succintate transport via proton symport (3 H), periplasmatic
   3 proton [periplasm] + Succinate [periplasm] -> 3 proton [cytosol] + Succinate [cytosol]

343. Succinate diffusion extracellular to periplasm
   Succinate [extracellular space] <-> Succinate [periplasm]

344. iron (III) dicitrate transport via ABC system, periplasmatic
   ATP [cytosol] + 2 Citrate [periplasm] + Fe3+ [periplasm] + Water [cytosol] -> ADP [cytosol] + 2 Citrate [cytosol] + Fe3+ [cytosol] + proton [cytosol] + hydrogenphosphate [cytosol]

345. Carboxycelecoxib Glucuronide diffusion extracellular to periplasm
   Carboxycelecoxib Glucuronide [extracellular space] <-> Carboxycelecoxib Glucuronide [periplasm]

346. Glucuronate transport in via proton symport Carboxycelecoxib Glucuronide, periplasmatic
   Carboxycelecoxib Glucuronide [periplasm] + proton [periplasm] -> Carboxycelecoxib Glucuronide [cytosol] + proton [cytosol]

347. beta-glucuronidase reaction product export Carboxycelecoxib, periplasmatic
   Carboxycelecoxib [cytosol] -> Carboxycelecoxib [periplasm]

348. Carboxycelecoxib diffusion extracellular to periplasm
   Carboxycelecoxib [extracellular space] <-> Carboxycelecoxib [periplasm]

349. Celecoxib Glucuronide diffusion extracellular to periplasm
   Celecoxib Glucuronide [extracellular space] <-> Celecoxib Glucuronide [periplasm]

350. Glucuronate transport in via proton symport Celecoxib Glucuronide, periplasmatic
   Celecoxib Glucuronide [periplasm] + proton [periplasm] -> Celecoxib Glucuronide [cytosol] + proton [cytosol]

351. beta-glucuronidase reaction product export Celecoxib, periplasmatic
   Celecoxib [cytosol] -> Celecoxib [periplasm]

352. Celecoxib diffusion extracellular to periplasm
   Celecoxib [extracellular space] <-> Celecoxib [periplasm]

353. beta-glucuronidase reaction product export Clopidogrel Carboxylic Acid, periplasmatic
   Clopidogrel Carboxylic Acid [cytosol] -> Clopidogrel Carboxylic Acid [periplasm]

354. Clopidogrel Carboxylic Acid diffusion extracellular to periplasm
   Clopidogrel Carboxylic Acid [extracellular space] <-> Clopidogrel Carboxylic Acid [periplasm]

355. Clopidogrel Acyl-Beta-D-Glucuronide diffusion extracellular to periplasm
   Clopidogrel Acyl-Beta-D-Glucuronide [extracellular space] <-> Clopidogrel Acyl-Beta-D-Glucuronide [periplasm]

356. Glucuronate transport in via proton symport Clopidogrel Acyl-Beta-D-Glucuronide, periplasmatic
   Clopidogrel Acyl-Beta-D-Glucuronide [periplasm] + proton [periplasm] -> Clopidogrel Acyl-Beta-D-Glucuronide [cytosol] + proton [cytosol]

357. Chloride diffusion extracellular to periplasm
   Chloride [extracellular space] <-> Chloride [periplasm]

358. Major Facilitator(MFS) TCDB:2.A.1.14.6, periplasmatic
   Chloride [periplasm] <-> Chloride [cytosol]

359. carbon dioxide diffusion extracellular to periplasm
   Carbon dioxide [extracellular space] <-> Carbon dioxide [periplasm]

360. CO2 Transporter via Diffusion, periplasmatic
   Carbon dioxide [periplasm] <-> Carbon dioxide [cytosol]

361. Co2+ diffusion extracellular to periplasm
   Co2+ [extracellular space] <-> Co2+ [periplasm]

362. cobalt transport in/out via permease (no H+), periplasmatic
   Co2+ [cytosol] <-> Co2+ [periplasm]

363. L-Carnitine diffusion extracellular to periplasm
   L-Carnitine [extracellular space] <-> L-Carnitine [periplasm]

364. Carnitine/butyrobetaine antiporter, periplasmatic
   L-Carnitine [periplasm] + gamma-butyrobetaine [cytosol] <-> L-Carnitine [cytosol] + gamma-butyrobetaine [periplasm]

365. gamma-butyrobetaine diffusion extracellular to periplasm
   gamma-butyrobetaine [extracellular space] <-> gamma-butyrobetaine [periplasm]

366. beta-glucuronidase reaction product export cerivastatin-M1, periplasmatic
   cerivastatin-M1 [cytosol] -> cerivastatin-M1 [periplasm]

367. cerivastatin-M1 diffusion extracellular to periplasm
   cerivastatin-M1 [extracellular space] <-> cerivastatin-M1 [periplasm]

368. beta-glucuronidase reaction product export cerivastatin-M23, periplasmatic
   cerivastatin-M23 [cytosol] -> cerivastatin-M23 [periplasm]

369. cerivastatin-M23 diffusion extracellular to periplasm
   cerivastatin-M23 [extracellular space] <-> cerivastatin-M23 [periplasm]

370. cytosine diffusion extracellular to periplasm
   cytosine [extracellular space] <-> cytosine [periplasm]

371. cytosine transport in via proton symport, periplasmatic
   cytosine [periplasm] + proton [periplasm] -> cytosine [cytosol] + proton [cytosol]

372. crotonobetaine diffusion extracellular to periplasm
   crotonobetaine [extracellular space] <-> crotonobetaine [periplasm]

373. Crotonobetaine transport, periplasmatic
   crotonobetaine [cytosol] -> crotonobetaine [periplasm]

374. Cu2+ diffusion extracellular to periplasm
   Cu2+ [extracellular space] <-> Cu2+ [periplasm]

375. Copper transport via ABC system, periplasmatic
   ATP [cytosol] + Cu2+ [periplasm] + Water [cytosol] -> ADP [cytosol] + Cu2+ [cytosol] + proton [cytosol] + hydrogenphosphate [cytosol]

376. Copper export via ATPase, periplasmatic
   ATP [cytosol] + Cu2+ [cytosol] + Water [cytosol] -> ADP [cytosol] + Cu2+ [periplasm] + proton [cytosol] + hydrogenphosphate [cytosol]

377. cerivastatin-M1-glucuronide diffusion extracellular to periplasm
   cerivastatin-M1-glucuronide [extracellular space] <-> cerivastatin-M1-glucuronide [periplasm]

Subsystem: Transport, periplasmatic